GEM_ADVE_OB3b (junwony/OB3b_GEM): Biotin metabolism
Organism: an organism or community that the file does not name
4 reactions and 4 genes.
The model file names no subsystems; reactions are grouped by the subsystem or pathway that their identifiers have in BiGG, VMH, KEGG or MetaCyc, so a group may be only a fragment of its pathway.

- ATP + CoA + Pimelate => PPi + AMP + H+ + Pimeloyl-CoA in the cytosol. 6-Carboxyhyxanoate:CoA ligase (AMP-forming) (EC 6.2.1.14), no gene assigned.
- L-Alanine + H+ + Pimeloyl-CoA => CoA + CO2 + 8-Amino-7-oxononanoate in the cytosol. 6-Carboxyhexanoyl-CoA:L-alanine C-carboxyhexanoyltransferase (decarboxylating) (EC 2.3.1.47), encoded by ADVE02_v2_12655 and ADVE02_v2_10266. Rhea 42291, 20715; KEGG R03210; MetaNetX MNXR95854.
- S-Adenosyl-L-methionine + 8-Amino-7-oxononanoate <=> 7-8-Diaminononanoate + S-Adenosyl-4-methylthio-2-oxobutanoate in the cytosol. S-Adenosyl-L-methionine:8-amino-7-oxononanoate aminotransferase (EC 2.6.1.62), encoded by ADVE02_v2_10269. Rhea 16864; KEGG R03231; MetaNetX MNXR95806.
- ATP + CO2 + 7-8-Diaminononanoate => ADP + Phosphate + 3 H+ + Dethiobiotin in the cytosol. 7,8-Diaminononanoate:carbon-dioxide cyclo-ligase (EC 6.3.3.3), encoded by ADVE02_v2_10267. Rhea 15808, 15806; KEGG R03182; MetaNetX MNXR97180.

Genes: ADVE02_v2_10269, ADVE02_v2_10267, ADVE02_v2_12655, ADVE02_v2_10266